# Cardiolipin Biosynthesis CL(10:0/16:0/20:0/26:1(11Z)) (PW005283)

Organism: Saccharomyces cerevisiae S288C
Source: YMDB

## Proteins
Probable 1-acyl-sn-glycerol-3-phosphate acyltransferase (SLC1, YDL052C, P33333); Glycerol-3-phosphate O-acyltransferase 1 (GPT1, YBL011W, P32784); Glycerol-3-phosphate O-acyltransferase 2 (GPT2, YKR067W, P36148); Lysophospholipid acyltransferase (ALE1, YOR175C, Q08548); CDP-diacylglycerol--glycerol-3-phosphate 3-phosphatidyltransferase (PGS1, YCL004W, P25578); Phosphatidate cytidylyltransferase (CDS1, YBR029C, P38221); Cardiolipin synthase (CRD1, YDL142C, Q07560); Lipase 5 (TGL5, YOR081C, Q12043); Lipase 4 (TGL4, YKR089C, P36165); Phosphatidylglycerophosphatase GEP4, mitochondrial (GEP4, YHR100C, P38812); Taz1p (N1NWI7); Cld1p (N1P9W4); Mitochondrial distribution and morphology protein 35 (MDM35, YKL053C-A, O60200); Mitochondrial distribution and morphology protein 10 (MDM10, YAL010C, P18409); Maintenance of mitochondrial morphology protein 1 (MMM1, YLL006W, P41800); Mitochondrial distribution and morphology protein 34 (MDM34, YGL219C, P53083); Phosphatidate cytidylyltransferase, mitochondrial (TAM41, YGR046W, P53230); Protein UPS1, mitochondrial (UPS1, YLR193C, Q05776); Lysophosphatidic acid:oleoyl-CoA acyltransferase 1 (LOA1, YPR139C, Q06508); Mitochondrial distribution and morphology protein 12 (MDM12, YOL009C, Q92328)

## Metabolites
Coenzyme A; Glycerol 3-phosphate; Pyrophosphate; LPA(16:0/0:0); Cytidine triphosphate; Palmityl-CoA; Dihydroxyacetone phosphate; Cytidine monophosphate; NADPH; NADP; hexadec-2-enoyl-CoA; palmitoyl-CoA; hydron; water; phosphate; PA(16:0/16:1(9Z)); CL(10:0/16:0/20:0/26:1(11Z)); 1-MLCL(0:0/10:0/16:0/20:0); 2-MLCL(10:0/16:0/20:0/0:0); CDP-DG(10:0/16:0); CDP-DG(20:0/26:1(11Z)); PA(10:0/16:0); PGP(16:0/16:0); PG(16:0/16:0); Glycerone phosphate

## Reactions of these enzymes among the pathway's metabolites
1. PA(10:0/16:0) + Hydrogen Ion + Cytidine triphosphate => Pyrophosphate + CDP-DG(10:0/16:0); enzyme: Phosphatidate cytidylyltransferase (CDS1), Phosphatidate cytidylyltransferase, mitochondrial (TAM41)
2. CDP-DG(10:0/16:0) + Glycerol 3-phosphate => PGP(16:0/16:0) + Hydrogen Ion + Cytidine monophosphate; enzyme: CDP-diacylglycerol--glycerol-3-phosphate 3-phosphatidyltransferase (PGS1)
3. PGP(16:0/16:0) + water => phosphate + PG(16:0/16:0); enzyme: Phosphatidylglycerophosphatase GEP4, mitochondrial (GEP4)
4. PG(16:0/16:0) + CDP-DG(20:0/26:1(11Z)) => Cytidine monophosphate + Hydrogen Ion + CL(10:0/16:0/20:0/26:1(11Z)); enzyme: Cardiolipin synthase (CRD1)
5. CL(10:0/16:0/20:0/26:1(11Z)) => 1-MLCL(0:0/10:0/16:0/20:0); enzyme: Cld1p (N1P9W4)
6. 2-MLCL(10:0/16:0/20:0/0:0) => CL(10:0/16:0/20:0/26:1(11Z)); enzyme: Taz1p (N1NWI7)